Leptolyngbya_sp.O-77 (paromita98/RECONSTRUCTION-OF-GENOME-SCALE-METABOLIC-MODEL): phosphatidylcholine biosynthesis I
Organism: an organism or community that the file does not name
4 reactions and 1 gene.

1. CDP-choline:1,2-diacyl-sn-glycerol cholinephosphotransferase (rxn05971_c0), EC 2.7.8.2, 2.7.8.16
   CDPcholine + 1,2-Diacyl-sn-glycerol => H+ + CMP + Lecithin  (cytosol)
   Genes: NZ_AP017367_1_2011380_2010484

2. CDP-choline:1-alkyl-2-acetylglycerol cholinephosphotransferase (rxn06652_c0), EC 2.7.8.2, 2.7.8.16
   CDPcholine + 1-Alkyl-2-acetyl-sn-glycerol <=> H+ + CMP + 2-Acetyl-1-alkyl-sn-glycero-3-phosphocholine  (cytosol)
   Genes: NZ_AP017367_1_2011380_2010484

3. CMP-N-trimethyl-2-aminoethylphosphonate:1,2-diacylglycerol cholinephosphotransferase (rxn06812_c0), EC 2.7.8.2, 2.7.8.16
   1,2-Diacyl-sn-glycerol + CMP-2-trimethylaminoethylphosphonate <=> H+ + CMP + Diacylglyceryl-2-trimethylaminoethylphosphonate  (cytosol)
   Genes: NZ_AP017367_1_2011380_2010484

4. rxn07266 (rxn07266_c0), EC 2.7.8.2, 2.7.8.16
   CDPcholine + 1-Alkyl-2-acylglycerol <=> H+ + CMP + 1-Radyl-2-acyl-sn-glycero-3-phosphocholine  (cytosol)
   Genes: NZ_AP017367_1_2011380_2010484